One subsystem of I49 (AGStecher/OMM12-Resource), a genome-scale metabolic model of Limosilactobacillus reuteri: 8 reactions and 3 genes.

1. ATP:NAD+ 2'-phosphotransferase, EC 2.7.1.23
   ATP + NAD => H+ + ADP + NADP  (cytosol)
   Genes: QQR15021_1
   KEGG R00104; MetaNetX MNXR101882

2. ATP:NADH 2'-phosphotransferase, EC 2.7.1.86, 2.7.1.96
   ATP + NADH => H+ + ADP + NADPH  (cytosol)
   Genes: QQR14293_1
   KEGG R00105; MetaNetX MNXR106390

3. NADH:ubiquinone oxidoreductase, EC 1.6.5.9
   H+ + NADH + Q => NAD + QH2  (cytosol)
   Genes: QQR15087_1

4. NAD kinase (GTP), EC 2.7.1.23
   NAD + GTP => H+ + NADP + GDP  (cytosol)
   Genes: QQR15021_1

5. NAD kinase (dATP), EC 2.7.1.23
   NAD + dATP => H+ + NADP + dADP  (cytosol)
   Genes: QQR15021_1

6. NAD kinase (dGTP), EC 2.7.1.23
   NAD + dGTP => H+ + NADP + dGDP  (cytosol)
   Genes: QQR15021_1

7. NAD kinase (dCTP), EC 2.7.1.23
   NAD + dCTP => H+ + NADP + dCDP  (cytosol)
   Genes: QQR15021_1

8. NAD kinase (dTTP), EC 2.7.1.23
   NAD + TTP => H+ + NADP + dTDP  (cytosol)
   Genes: QQR15021_1

Subsystem: NAD(P)/NADPH interconversion